Biosynthesis of secondary metabolites - Photobacterium piscicola (part 1 of 2)
KEGG pathway ppil01110
Organism: Photobacterium piscicola (Prokaryotes > Bacteria > other Gammaproteobacteria > Photobacterium)
Derived from the reference map by orthology, which does not show that the pathway is active here.
Only part of this genome's gene assignments is listed here.
Class: Pathway map

[Valine/isoleucine biosynthesis, pyruvate => valine / 2-oxobutanoate => isoleucine (module M00019, complete in this genome)]
(1) Pyruvate <=> (S)-2-Acetolactate. (S)-2-Acetolactate + CO2 <=> 2 Pyruvate (R00226, EC 2.2.1.6). Catalysed by acetolactate synthase I/III small subunit: ilvN (ACJZU6_14350); acetolactate synthase II small subunit: ilvM (ACJZU6_01555).
(2) (S)-2-Acetolactate <=> 3-Hydroxy-3-methyl-2-oxobutanoic acid (R05071, EC 1.1.1.86). Catalysed by ketol-acid reductoisomerase: ilvC (ACJZU6_01865).
(3) 3-Hydroxy-3-methyl-2-oxobutanoic acid <=> (R)-2,3-Dihydroxy-3-methylbutanoate. (R)-2,3-Dihydroxy-3-methylbutanoate + NADP+ <=> 3-Hydroxy-3-methyl-2-oxobutanoic acid + NADPH + H+ (R04440, EC 1.1.1.86). Catalysed by ketol-acid reductoisomerase: ilvC.
  Alternative to steps 2-3: (S)-2-Acetolactate => (R)-2,3-Dihydroxy-3-methylbutanoate. (R)-2,3-Dihydroxy-3-methylbutanoate + NADP+ <=> (S)-2-Acetolactate + NADPH + H+ (R04439, EC 1.1.1.86). Catalysed by ketol-acid reductoisomerase: ilvC.
(4) (R)-2,3-Dihydroxy-3-methylbutanoate <=> 3-Methyl-2-oxobutanoic acid. (R)-2,3-Dihydroxy-3-methylbutanoate <=> 3-Methyl-2-oxobutanoic acid + H2O (R04441, EC 4.2.1.9). Catalysed by dihydroxy-acid dehydratase: ilvD (ACJZU6_01565).
(5) 3-Methyl-2-oxobutanoic acid <=> L-Valine. L-Valine + 2-Oxoglutarate <=> 3-Methyl-2-oxobutanoic acid + L-Glutamate (R01214, EC 2.6.1.42). Catalysed by branched-chain amino acid aminotransferase: ilvE (ACJZU6_01560).
(6) New starting compound: 2-Oxobutanoate <=> (S)-2-Aceto-2-hydroxybutanoate. Pyruvate + 2-Oxobutanoate <=> (S)-2-Aceto-2-hydroxybutanoate + CO2 (R08648, EC 2.2.1.6). Catalysed by acetolactate synthase I/III small subunit: ilvN; acetolactate synthase II small subunit: ilvM.
(7) (S)-2-Aceto-2-hydroxybutanoate <=> (R)-3-Hydroxy-3-methyl-2-oxopentanoate (R05069, EC 1.1.1.86). Catalysed by ketol-acid reductoisomerase: ilvC.
(8) (R)-3-Hydroxy-3-methyl-2-oxopentanoate <=> (R)-2,3-Dihydroxy-3-methylpentanoate. (R)-2,3-Dihydroxy-3-methylpentanoate + NADP+ <=> (R)-3-Hydroxy-3-methyl-2-oxopentanoate + NADPH + H+ (R05068, EC 1.1.1.86). Catalysed by ketol-acid reductoisomerase: ilvC.
(9) (R)-2,3-Dihydroxy-3-methylpentanoate <=> (S)-3-Methyl-2-oxopentanoic acid. (R)-2,3-Dihydroxy-3-methylpentanoate <=> (S)-3-Methyl-2-oxopentanoic acid + H2O (R05070, EC 4.2.1.9). Catalysed by dihydroxy-acid dehydratase: ilvD.
(10) (S)-3-Methyl-2-oxopentanoic acid <=> L-Isoleucine. L-Isoleucine + 2-Oxoglutarate <=> (S)-3-Methyl-2-oxopentanoic acid + L-Glutamate (R02199, EC 2.6.1.42). Catalysed by branched-chain amino acid aminotransferase: ilvE.

[Heme biosynthesis, plants and bacteria, glutamate => heme (module M00121, complete in this genome)]
(1) L-Glutamate <=> L-Glutamyl-tRNA(Glu). tRNA(Glu) + L-Glutamate + ATP <=> L-Glutamyl-tRNA(Glu) + Diphosphate + AMP (R05578, EC 6.1.1.17). Catalysed by glutamyl-tRNA synthetase: gltX (ACJZU6_12450).
(2) L-Glutamyl-tRNA(Glu) <=> (S)-4-Amino-5-oxopentanoate. L-Glutamyl-tRNA(Glu) + NADPH + H+ <=> (S)-4-Amino-5-oxopentanoate + tRNA(Glu) + NADP+ (R04109, EC 1.2.1.70). Catalysed by glutamyl-tRNA reductase: hemA (ACJZU6_05360).
(3) (S)-4-Amino-5-oxopentanoate <=> 5-Aminolevulinate. 5-Aminolevulinate <=> (S)-4-Amino-5-oxopentanoate (R02272, EC 5.4.3.8). Catalysed by glutamate-1-semialdehyde 2,1-aminomutase: hemL (ACJZU6_13935).
(4) 5-Aminolevulinate <=> Porphobilinogen. 2 5-Aminolevulinate <=> Porphobilinogen + 2 H2O (R00036, EC 4.2.1.24). Catalysed by porphobilinogen synthase: hemB (ACJZU6_01245).
(5) Porphobilinogen <=> Hydroxymethylbilane. 4 Porphobilinogen + H2O <=> Hydroxymethylbilane + 4 Ammonia (R00084, EC 2.5.1.61). Catalysed by hydroxymethylbilane synthase: hemC (ACJZU6_01205).
(6) Hydroxymethylbilane <=> Uroporphyrinogen III. Reaction R03165.
(7) Uroporphyrinogen III <=> Coproporphyrinogen III. Uroporphyrinogen III <=> Coproporphyrinogen III + 4 CO2 (R03197, EC 4.1.1.37). Catalysed by uroporphyrinogen decarboxylase: hemE (ACJZU6_00630).
(8) Coproporphyrinogen III <=> Protoporphyrinogen IX. Coproporphyrinogen III + Oxygen <=> Protoporphyrinogen IX + 2 CO2 + 2 H2O (R03220, EC 1.3.3.3). Catalysed by coproporphyrinogen III oxidase: hemF (ACJZU6_01450). Alternatively: Coproporphyrinogen III + 2 S-Adenosyl-L-methionine <=> Protoporphyrinogen IX + 2 CO2 + 2 L-Methionine + 2 5'-Deoxyadenosine (R06895, EC 1.3.98.3). Catalysed by oxygen-independent coproporphyrinogen III oxidase: hemN (ACJZU6_01080).
(9) Protoporphyrinogen IX <=> Protoporphyrin. Protoporphyrinogen IX + 3 Quinone <=> Protoporphyrin + 3 Hydroquinone (R09489, EC 1.3.5.3). Catalysed by menaquinone-dependent protoporphyrinogen oxidase: hemG (ACJZU6_01810).
(10) Protoporphyrin <=> Heme. Protoporphyrin + Fe2+ <=> Heme + 2 H+ (R00310, EC 4.98.1.1). Catalysed by protoporphyrin/coproporphyrin ferrochelatase: hemH (ACJZU6_11730).

[Histidine biosynthesis, PRPP => histidine (module M00026, complete in this genome)]
(1) 5-Phospho-alpha-D-ribose 1-diphosphate <=> 1-(5-Phospho-D-ribosyl)-ATP. 1-(5-Phospho-D-ribosyl)-ATP + Diphosphate <=> ATP + 5-Phospho-alpha-D-ribose 1-diphosphate (R01071, EC 2.4.2.17). Catalysed by ATP phosphoribosyltransferase: hisG (ACJZU6_11430).
(2) 1-(5-Phospho-D-ribosyl)-ATP <=> Phosphoribosyl-AMP. 1-(5-Phospho-D-ribosyl)-ATP + H2O <=> Phosphoribosyl-AMP + Diphosphate (R04035, EC 3.6.1.31). Catalysed by phosphoribosyl-AMP cyclohydrolase / phosphoribosyl-ATP pyrophosphohydrolase: hisIE (ACJZU6_11465).
(3) Phosphoribosyl-AMP <=> 5-(5-Phospho-D-ribosylaminoformimino)-1-(5-phosphoribosyl)-imidazole-4-carboxamide. Phosphoribosyl-AMP + H2O <=> 5-(5-Phospho-D-ribosylaminoformimino)-1-(5-phosphoribosyl)-imidazole-4-carboxamide (R04037, EC 3.5.4.19). Catalysed by phosphoribosyl-AMP cyclohydrolase / phosphoribosyl-ATP pyrophosphohydrolase: hisIE.
(4) 5-(5-Phospho-D-ribosylaminoformimino)-1-(5-phosphoribosyl)-imidazole-4-carboxamide <=> N-(5'-Phospho-D-1'-ribulosylformimino)-5-amino-1-(5''-phospho-D-ribosyl)-4-imidazolecarboxamide. Reaction R04640.
(5) N-(5'-Phospho-D-1'-ribulosylformimino)-5-amino-1-(5''-phospho-D-ribosyl)-4-imidazolecarboxamide <=> D-erythro-1-(Imidazol-4-yl)glycerol 3-phosphate. N-(5'-Phospho-D-1'-ribulosylformimino)-5-amino-1-(5''-phospho-D-ribosyl)-4-imidazolecarboxamide + L-Glutamine <=> D-erythro-1-(Imidazol-4-yl)glycerol 3-phosphate + 1-(5'-Phosphoribosyl)-5-amino-4-imidazolecarboxamide + L-Glutamate (R04558, EC 4.3.2.10). Catalysed by imidazole glycerol-phosphate synthase subunit HisF: hisF (ACJZU6_11460); imidazole glycerol-phosphate synthase subunit HisH: hisH (ACJZU6_11450).
(6) D-erythro-1-(Imidazol-4-yl)glycerol 3-phosphate <=> 3-(Imidazol-4-yl)-2-oxopropyl phosphate. D-erythro-1-(Imidazol-4-yl)glycerol 3-phosphate <=> 3-(Imidazol-4-yl)-2-oxopropyl phosphate + H2O (R03457, EC 4.2.1.19). Catalysed by imidazoleglycerol-phosphate dehydratase / histidinol-phosphatase: hisB (ACJZU6_11445).
(7) 3-(Imidazol-4-yl)-2-oxopropyl phosphate <=> L-Histidinol phosphate. L-Histidinol phosphate + 2-Oxoglutarate <=> 3-(Imidazol-4-yl)-2-oxopropyl phosphate + L-Glutamate (R03243, EC 2.6.1.9). Catalysed by histidinol-phosphate aminotransferase: hisC (ACJZU6_11440).
(8) L-Histidinol phosphate <=> L-Histidinol. L-Histidinol phosphate + H2O <=> L-Histidinol + Orthophosphate (R03013, EC 3.1.3.15). Catalysed by imidazoleglycerol-phosphate dehydratase / histidinol-phosphatase: hisB.
(9) L-Histidinol <=> L-Histidinal. L-Histidinol + NAD+ <=> L-Histidinal + NADH + H+ (R03012, EC 1.1.1.23). Catalysed by histidinol dehydrogenase: hisD (ACJZU6_11435).
(10) L-Histidinal <=> L-Histidine. L-Histidinal + H2O + NAD+ <=> L-Histidine + NADH + H+ (R01163, EC 1.1.1.23). Catalysed by histidinol dehydrogenase: hisD.

[C5 isoprenoid biosynthesis, non-mevalonate pathway (module M00096, complete in this genome)]
(1) D-Glyceraldehyde 3-phosphate + Pyruvate <=> 1-Deoxy-D-xylulose 5-phosphate. Pyruvate + D-Glyceraldehyde 3-phosphate <=> 1-Deoxy-D-xylulose 5-phosphate + CO2 (R05636, EC 2.2.1.7). Catalysed by 1-deoxy-D-xylulose-5-phosphate synthase: dxs (ACJZU6_12745).
(2) 1-Deoxy-D-xylulose 5-phosphate <=> 2-C-Methyl-D-erythritol 4-phosphate. 2-C-Methyl-D-erythritol 4-phosphate + NADP+ <=> 1-Deoxy-D-xylulose 5-phosphate + NADPH + H+ (R05688, EC 1.1.1.267). Catalysed by 1-deoxy-D-xylulose-5-phosphate reductoisomerase: ispC (ACJZU6_04800).
(3) 2-C-Methyl-D-erythritol 4-phosphate <=> 4-(Cytidine 5'-diphospho)-2-C-methyl-D-erythritol. Reaction R05633.
(4) 4-(Cytidine 5'-diphospho)-2-C-methyl-D-erythritol <=> 2-Phospho-4-(cytidine 5'-diphospho)-2-C-methyl-D-erythritol. 4-(Cytidine 5'-diphospho)-2-C-methyl-D-erythritol + ATP <=> 2-Phospho-4-(cytidine 5'-diphospho)-2-C-methyl-D-erythritol + ADP (R05634, EC 2.7.1.148). Catalysed by 4-diphosphocytidyl-2-C-methyl-D-erythritol kinase: ispE (ACJZU6_05350).
(5) 2-Phospho-4-(cytidine 5'-diphospho)-2-C-methyl-D-erythritol <=> 2-C-Methyl-D-erythritol 2,4-cyclodiphosphate. 2-Phospho-4-(cytidine 5'-diphospho)-2-C-methyl-D-erythritol <=> 2-C-Methyl-D-erythritol 2,4-cyclodiphosphate + CMP (R05637, EC 4.6.1.12). Catalysed by 2-C-methyl-D-erythritol 2,4-cyclodiphosphate synthase: ispF (ACJZU6_04255).
(6) 2-C-Methyl-D-erythritol 2,4-cyclodiphosphate <=> 1-Hydroxy-2-methyl-2-butenyl 4-diphosphate. 2-C-Methyl-D-erythritol 2,4-cyclodiphosphate + 2 Reduced ferredoxin <=> 1-Hydroxy-2-methyl-2-butenyl 4-diphosphate + H2O + 2 Oxidized ferredoxin (R08689, EC 1.17.7.1). Catalysed by (E)-4-hydroxy-3-methylbut-2-enyl-diphosphate synthase: ispG (ACJZU6_12890). Alternatively: 1-Hydroxy-2-methyl-2-butenyl 4-diphosphate + H2O + Oxidized flavodoxin <=> 2-C-Methyl-D-erythritol 2,4-cyclodiphosphate + Reduced flavodoxin (R10859, EC 1.17.7.3). Catalysed by (E)-4-hydroxy-3-methylbut-2-enyl-diphosphate synthase: ispG.
(7) 1-Hydroxy-2-methyl-2-butenyl 4-diphosphate <=> Isopentenyl diphosphate. 1-Hydroxy-2-methyl-2-butenyl 4-diphosphate + 2 Reduced ferredoxin + 2 H+ <=> Isopentenyl diphosphate + 2 Oxidized ferredoxin + H2O (R05884, EC 1.17.7.4). Catalysed by 4-hydroxy-3-methylbut-2-en-1-yl diphosphate reductase: ispH (ACJZU6_13660).
(8) Isopentenyl diphosphate <=> Dimethylallyl diphosphate (R01123, EC 5.3.3.2). Catalysed by isopentenyl-diphosphate Delta-isomerase: idi (ACJZU6_14190).

[Shikimate pathway, phosphoenolpyruvate + erythrose-4P => chorismate (module M00022, complete in this genome)]
(1) Phosphoenolpyruvate + D-Erythrose 4-phosphate <=> 2-Dehydro-3-deoxy-D-arabino-heptonate 7-phosphate. Reaction R01826.
(2) 2-Dehydro-3-deoxy-D-arabino-heptonate 7-phosphate <=> 3-Dehydroquinate. 2-Dehydro-3-deoxy-D-arabino-heptonate 7-phosphate <=> 3-Dehydroquinate + Orthophosphate (R03083, EC 4.2.3.4). Catalysed by 3-dehydroquinate synthase: aroB (ACJZU6_02785).
(3) 3-Dehydroquinate <=> 3-Dehydroshikimate. 3-Dehydroquinate <=> 3-Dehydroshikimate + H2O (R03084, EC 4.2.1.10). Catalysed by 3-dehydroquinate dehydratase II: aroQ (ACJZU6_00520).
(4) 3-Dehydroshikimate <=> Shikimate. Shikimate + NADP+ <=> 3-Dehydroshikimate + NADPH + H+ (R02413, EC 1.1.1.25). Catalysed by shikimate dehydrogenase: aroE (ACJZU6_01445).
(5) Shikimate <=> Shikimate 3-phosphate. ATP + Shikimate <=> ADP + Shikimate 3-phosphate (R02412, EC 2.7.1.71). Catalysed by shikimate kinase: aroK (ACJZU6_02780).
(6) Shikimate 3-phosphate <=> 5-O-(1-Carboxyvinyl)-3-phosphoshikimate. Phosphoenolpyruvate + Shikimate 3-phosphate <=> Orthophosphate + 5-O-(1-Carboxyvinyl)-3-phosphoshikimate (R03460, EC 2.5.1.19). Catalysed by 3-phosphoshikimate 1-carboxyvinyltransferase: aroA (ACJZU6_10940).
(7) 5-O-(1-Carboxyvinyl)-3-phosphoshikimate <=> Chorismate. 5-O-(1-Carboxyvinyl)-3-phosphoshikimate <=> Chorismate + Orthophosphate (R01714, EC 4.2.3.5). Catalysed by chorismate synthase: aroC (ACJZU6_05730).

[Riboflavin biosynthesis, plants and bacteria, GTP => riboflavin/FMN/FAD (module M00125, complete in this genome)]
(1) GTP <=> 2,5-Diamino-6-(5-phospho-D-ribosylamino)pyrimidin-4(3H)-one. GTP + 4 H2O <=> Formate + 2,5-Diamino-6-(5-phospho-D-ribosylamino)pyrimidin-4(3H)-one + 2 Orthophosphate (R00425, EC 3.5.4.25). Catalysed by GTP cyclohydrolase II: ribA (ACJZU6_08310); 3,4-dihydroxy 2-butanone 4-phosphate synthase / GTP cyclohydrolase II: ribBA (ACJZU6_12770).
(2) 2,5-Diamino-6-(5-phospho-D-ribosylamino)pyrimidin-4(3H)-one <=> 5-Amino-6-(5'-phosphoribosylamino)uracil. 2,5-Diamino-6-(5-phospho-D-ribosylamino)pyrimidin-4(3H)-one + H2O <=> 5-Amino-6-(5'-phosphoribosylamino)uracil + Ammonia (R03459, EC 3.5.4.26). Catalysed by diaminohydroxyphosphoribosylaminopyrimidine deaminase / 5-amino-6-(5-phosphoribosylamino)uracil reductase: ribD (ACJZU6_12780).
(3) 5-Amino-6-(5'-phosphoribosylamino)uracil <=> 5-Amino-6-(5'-phospho-D-ribitylamino)uracil. 5-Amino-6-(5'-phospho-D-ribitylamino)uracil + NADP+ <=> 5-Amino-6-(5'-phosphoribosylamino)uracil + NADPH + H+ (R03458, EC 1.1.1.193). Catalysed by diaminohydroxyphosphoribosylaminopyrimidine deaminase / 5-amino-6-(5-phosphoribosylamino)uracil reductase: ribD.
(4) 5-Amino-6-(5'-phospho-D-ribitylamino)uracil <=> 5-Amino-6-(1-D-ribitylamino)uracil. 5-Amino-6-(5'-phospho-D-ribitylamino)uracil + H2O <=> 5-Amino-6-(1-D-ribitylamino)uracil + Orthophosphate (R07280, EC 3.1.3.104). Catalysed by FMN hydrolase / 5-amino-6-(5-phospho-D-ribitylamino)uracil phosphatase: yigB (ACJZU6_01170).
(5) New starting compound: D-Ribulose 5-phosphate <=> L-3,4-Dihydroxybutan-2-one 4-phosphate. D-Ribulose 5-phosphate <=> L-3,4-Dihydroxybutan-2-one 4-phosphate + Formate (R07281, EC 4.1.99.12). Catalysed by 3,4-dihydroxy 2-butanone 4-phosphate synthase / GTP cyclohydrolase II: ribBA.
(6) 5-Amino-6-(1-D-ribitylamino)uracil + L-3,4-Dihydroxybutan-2-one 4-phosphate <=> 6,7-Dimethyl-8-(D-ribityl)lumazine. 5-Amino-6-(1-D-ribitylamino)uracil + L-3,4-Dihydroxybutan-2-one 4-phosphate <=> 6,7-Dimethyl-8-(D-ribityl)lumazine + 2 H2O + Orthophosphate (R04457, EC 2.5.1.78). Catalysed by 6,7-dimethyl-8-ribityllumazine synthase: ribE (ACJZU6_12765).
(7) 6,7-Dimethyl-8-(D-ribityl)lumazine <=> Riboflavin. Reaction R00066.
(8) Riboflavin <=> FMN. Reaction R00549.
(9) FMN <=> FAD. Reaction R00161.

[Menaquinone biosynthesis, chorismate (+ polyprenyl-PP) => menaquinol (module M00116, complete in this genome)]
(1) Chorismate <=> Isochorismate. Reaction R01717.
(2) Isochorismate <=> 2-Succinyl-5-enolpyruvyl-6-hydroxy-3-cyclohexene-1-carboxylate. Isochorismate + 2-Oxoglutarate <=> 2-Succinyl-5-enolpyruvyl-6-hydroxy-3-cyclohexene-1-carboxylate + CO2 (R08165, EC 2.2.1.9). Catalysed by 2-succinyl-5-enolpyruvyl-6-hydroxy-3-cyclohexene-1-carboxylate synthase: menD (ACJZU6_06150).
(3) 2-Succinyl-5-enolpyruvyl-6-hydroxy-3-cyclohexene-1-carboxylate <=> (1R,6R)-6-Hydroxy-2-succinylcyclohexa-2,4-diene-1-carboxylate. 2-Succinyl-5-enolpyruvyl-6-hydroxy-3-cyclohexene-1-carboxylate <=> (1R,6R)-6-Hydroxy-2-succinylcyclohexa-2,4-diene-1-carboxylate + Pyruvate (R08166, EC 4.2.99.20). Catalysed by 2-succinyl-6-hydroxy-2,4-cyclohexadiene-1-carboxylate synthase: menH (ACJZU6_06155).
(4) (1R,6R)-6-Hydroxy-2-succinylcyclohexa-2,4-diene-1-carboxylate <=> 2-Succinylbenzoate. 2-Succinylbenzoate + H2O <=> (1R,6R)-6-Hydroxy-2-succinylcyclohexa-2,4-diene-1-carboxylate (R04031, EC 4.2.1.113). Catalysed by o-succinylbenzoate synthase: menC (ACJZU6_06160).
(5) 2-Succinylbenzoate <=> 2-Succinylbenzoyl-CoA. ATP + 2-Succinylbenzoate + CoA <=> AMP + Diphosphate + 2-Succinylbenzoyl-CoA (R04030, EC 6.2.1.26). Catalysed by o-succinylbenzoate---CoA ligase: menE (ACJZU6_06165).
(6) 2-Succinylbenzoyl-CoA <=> 1,4-Dihydroxy-2-naphthoyl-CoA. 2-Succinylbenzoyl-CoA <=> 1,4-Dihydroxy-2-naphthoyl-CoA + H2O (R07263, EC 4.1.3.36). Catalysed by naphthoate synthase: ACJZU6_09550.
(7) 1,4-Dihydroxy-2-naphthoyl-CoA <=> 1,4-Dihydroxy-2-naphthoate. Reaction R07262.
(8) 1,4-Dihydroxy-2-naphthoate + all-trans-Polyprenyl diphosphate <=> Demethylmenaquinol. Reaction R10757.
(9) Demethylmenaquinol <=> Menaquinol. Demethylmenaquinol + S-Adenosyl-L-methionine <=> Menaquinol + S-Adenosyl-L-homocysteine (R09736, EC 2.1.1.163). Catalysed by demethylmenaquinone methyltransferase / 2-methoxy-6-polyprenyl-1,4-benzoquinol methylase: ubiE (ACJZU6_01280).

[Ubiquinone biosynthesis, prokaryotes, chorismate (+ polyprenyl-PP) => ubiquinol (module M00117, complete in this genome)]
(1) Chorismate <=> 4-Hydroxybenzoate. Reaction R01302.
(2) 4-Hydroxybenzoate + all-trans-Polyprenyl diphosphate <=> 4-Hydroxy-3-polyprenylbenzoate. all-trans-Polyprenyl diphosphate + 4-Hydroxybenzoate <=> 4-Hydroxy-3-polyprenylbenzoate + Diphosphate (R05000, EC 2.5.1.39). Catalysed by 4-hydroxybenzoate polyprenyltransferase: ubiA (ACJZU6_02245).
(3) 4-Hydroxy-3-polyprenylbenzoate <=> 2-Polyprenylphenol. 2-Polyprenylphenol + CO2 <=> 4-Hydroxy-3-polyprenylbenzoate (R04985, EC 4.1.1.98). Catalysed by 4-hydroxy-3-polyprenylbenzoate decarboxylase: ubiD (ACJZU6_02010).
(4) 2-Polyprenylphenol <=> 2-Polyprenyl-6-hydroxyphenol. Reaction R08768.
(5) 2-Polyprenyl-6-hydroxyphenol <=> 2-Polyprenyl-6-methoxyphenol. 2-Polyprenyl-6-hydroxyphenol + S-Adenosyl-L-methionine <=> 2-Polyprenyl-6-methoxyphenol + S-Adenosyl-L-homocysteine (R08769, EC 2.1.1.222). Catalysed by 2-polyprenyl-6-hydroxyphenyl methylase / 3-demethylubiquinone-9 3-methyltransferase: ubiG (ACJZU6_10995).
(6) 2-Polyprenyl-6-methoxyphenol <=> 2-Methoxy-6-all-trans-polyprenyl-1,4-benzoquinol. 2-Polyprenyl-6-methoxyphenol + Oxygen <=> 2-Methoxy-6-all-trans-polyprenyl-1,4-benzoquinol + H2O (R12658, EC 1.14.13.-). Catalysed by 2-octaprenyl-6-methoxyphenol hydroxylase: ubiH (ACJZU6_04090).
(7) 2-Methoxy-6-all-trans-polyprenyl-1,4-benzoquinol <=> 5-Methoxy-2-methyl-3-(all-trans-polyprenyl)benzene-1,4-diol. S-Adenosyl-L-methionine + 2-Methoxy-6-all-trans-polyprenyl-1,4-benzoquinol <=> S-Adenosyl-L-homocysteine + 5-Methoxy-2-methyl-3-(all-trans-polyprenyl)benzene-1,4-diol (R09737, EC 2.1.1.201). Catalysed by demethylmenaquinone methyltransferase / 2-methoxy-6-polyprenyl-1,4-benzoquinol methylase: ubiE.
(8) 5-Methoxy-2-methyl-3-(all-trans-polyprenyl)benzene-1,4-diol <=> 3-Demethylubiquinol. Reaction R12067.
(9) 3-Demethylubiquinol <=> Ubiquinol. S-Adenosyl-L-methionine + 3-Demethylubiquinol <=> S-Adenosyl-L-homocysteine + Ubiquinol (R12657, EC 2.1.1.64). Catalysed by 2-polyprenyl-6-hydroxyphenyl methylase / 3-demethylubiquinone-9 3-methyltransferase: ubiG.

[Glyoxylate cycle (module M00012, complete in this genome)]
(1) Acetyl-CoA + Oxaloacetate <=> Citrate. Reaction R00351.
(2) Citrate <=> cis-Aconitate. Citrate <=> cis-Aconitate + H2O (R01325, EC 4.2.1.3). Catalysed by aconitate hydratase 2 / 2-methylisocitrate dehydratase: acnB (ACJZU6_03675).
(3) cis-Aconitate <=> Isocitrate. Isocitrate <=> cis-Aconitate + H2O (R01900, EC 4.2.1.3). Catalysed by aconitate hydratase 2 / 2-methylisocitrate dehydratase: acnB.
(4) Isocitrate <=> Glyoxylate. Isocitrate <=> Succinate + Glyoxylate (R00479, EC 4.1.3.1). Catalysed by isocitrate/methylisocitrate lyase: aceA (ACJZU6_13005).
(5) Acetyl-CoA + Glyoxylate <=> (S)-Malate. (S)-Malate + CoA <=> Acetyl-CoA + H2O + Glyoxylate (R00472, EC 2.3.3.9). Catalysed by malate synthase: aceB (ACJZU6_13010).
(6) (S)-Malate <=> Oxaloacetate. (S)-Malate + NAD+ <=> Oxaloacetate + NADH + H+ (R00342, EC 1.1.1.37). Catalysed by malate dehydrogenase: mdh (ACJZU6_14510).

[Leucine biosynthesis, 2-oxoisovalerate => 2-oxoisocaproate (module M00432, complete in this genome)]
(1) 3-Methyl-2-oxobutanoic acid + Acetyl-CoA <=> alpha-Isopropylmalate. alpha-Isopropylmalate + CoA <=> Acetyl-CoA + 3-Methyl-2-oxobutanoic acid + H2O (R01213, EC 2.3.3.13). Catalysed by 2-isopropylmalate synthase: leuA (ACJZU6_14370).
(2) alpha-Isopropylmalate <=> (2R,3S)-3-Isopropylmalate. alpha-Isopropylmalate <=> 2-Isopropylmaleate + H2O (R03968, EC 4.2.1.33). Catalysed by 3-isopropylmalate/(R)-2-methylmalate dehydratase large subunit: leuC (ACJZU6_14380); 3-isopropylmalate/(R)-2-methylmalate dehydratase small subunit: leuD (ACJZU6_14385). Then: (2R,3S)-3-Isopropylmalate <=> 2-Isopropylmaleate + H2O (R04001, EC 4.2.1.33). Catalysed by 3-isopropylmalate/(R)-2-methylmalate dehydratase large subunit: leuC; 3-isopropylmalate/(R)-2-methylmalate dehydratase small subunit: leuD.
(3) (2R,3S)-3-Isopropylmalate => 4-Methyl-2-oxopentanoate. (2R,3S)-3-Isopropylmalate + NAD+ <=> (2S)-2-Isopropyl-3-oxosuccinate + NADH + H+ (R04426, EC 1.1.1.85). Catalysed by 3-isopropylmalate dehydrogenase: leuB (ACJZU6_14375). Then: 4-Methyl-2-oxopentanoate + CO2 <=> (2S)-2-Isopropyl-3-oxosuccinate (R01652). Non-enzymatic.

[Tryptophan biosynthesis, chorismate => tryptophan (module M00023, complete in this genome)]
(1) Chorismate <=> Anthranilate. Chorismate + Ammonia <=> Anthranilate + Pyruvate + H2O (R00985, EC 4.1.3.27). Catalysed by anthranilate synthase component I: ACJZU6_11120; anthranilate synthase component II: ACJZU6_11125. Alternatively: Chorismate + L-Glutamine <=> Anthranilate + Pyruvate + L-Glutamate (R00986, EC 4.1.3.27). Catalysed by anthranilate synthase component I: ACJZU6_11120; anthranilate synthase component II: ACJZU6_11125.
(2) Anthranilate <=> N-(5-Phospho-D-ribosyl)anthranilate. Reaction R01073.
(3) N-(5-Phospho-D-ribosyl)anthranilate <=> 1-(2-Carboxyphenylamino)-1-deoxy-D-ribulose 5-phosphate. Reaction R03509.
(4) 1-(2-Carboxyphenylamino)-1-deoxy-D-ribulose 5-phosphate <=> Indoleglycerol phosphate. Reaction R03508.
(5) Indoleglycerol phosphate <=> L-Tryptophan. L-Serine + Indoleglycerol phosphate <=> L-Tryptophan + D-Glyceraldehyde 3-phosphate + H2O (R02722, EC 4.2.1.20). Catalysed by tryptophan synthase alpha chain: trpA (ACJZU6_11145).

[Phenylalanine biosynthesis, chorismate => phenylpyruvate => phenylalanine (module M00024, complete in this genome)]
(1) Chorismate <=> Prephenate (R01715, EC 5.4.99.5). Catalysed by chorismate mutase / prephenate dehydratase: pheA (ACJZU6_04490); chorismate mutase / prephenate dehydrogenase: tyrA (ACJZU6_04485).
(2) Prephenate <=> Phenylpyruvate. Prephenate <=> Phenylpyruvate + H2O + CO2 (R01373, EC 4.2.1.51). Catalysed by chorismate mutase / prephenate dehydratase: pheA.
(3) Phenylpyruvate <=> L-Phenylalanine. L-Phenylalanine + 2-Oxoglutarate <=> Phenylpyruvate + L-Glutamate (R00694, EC 2.6.1.9). Catalysed by histidinol-phosphate aminotransferase: hisC.

[Cysteine biosynthesis, serine => cysteine (module M00021, complete in this genome)]
(1) L-Serine <=> O-Acetyl-L-serine. L-Serine + Acetyl-CoA <=> O-Acetyl-L-serine + CoA (R00586, EC 2.3.1.30). Catalysed by serine O-acetyltransferase: cysE (ACJZU6_02570).
(2) O-Acetyl-L-serine + Hydrogen sulfide <=> L-Cysteine. O-Acetyl-L-serine + Hydrogen sulfide <=> L-Cysteine + Acetate (R00897, EC 2.5.1.47). Catalysed by cysteine synthase: cysK (ACJZU6_12480).

[C10-C20 isoprenoid biosynthesis, bacteria (module M00364, complete in this genome)]
(1) Dimethylallyl diphosphate + Isopentenyl diphosphate <=> Geranyl diphosphate. Dimethylallyl diphosphate + Isopentenyl diphosphate <=> Diphosphate + Geranyl diphosphate (R01658, EC 2.5.1.1). Catalysed by farnesyl diphosphate synthase: ispA (ACJZU6_12740).
(2) Geranyl diphosphate + Isopentenyl diphosphate <=> trans,trans-Farnesyl diphosphate. Geranyl diphosphate + Isopentenyl diphosphate <=> Diphosphate + trans,trans-Farnesyl diphosphate (R02003, EC 2.5.1.10). Catalysed by farnesyl diphosphate synthase: ispA.
(3) trans,trans-Farnesyl diphosphate + Isopentenyl diphosphate <=> Geranylgeranyl diphosphate. Reaction R02061.

[dTDP-L-Rha biosynthesis, Glc-1P => dTDP-L-Rha (module M00793, complete in this genome)]
(1) D-Glucose 1-phosphate <=> dTDP-glucose. Reaction R02328.
(2) dTDP-glucose <=> dTDP-4-oxo-6-deoxy-D-glucose. dTDP-glucose <=> dTDP-4-oxo-6-deoxy-D-glucose + H2O (R06513, EC 4.2.1.46). Catalysed by dTDP-glucose 4,6-dehydratase: rffG (ACJZU6_05850), rfbB (ACJZU6_05970).
(3) dTDP-4-oxo-6-deoxy-D-glucose <=> dTDP-4-dehydro-beta-L-rhamnose. Reaction R06514.
(4) dTDP-4-dehydro-beta-L-rhamnose <=> dTDP-L-rhamnose. dTDP-L-rhamnose + NADP+ <=> dTDP-4-dehydro-beta-L-rhamnose + NADPH + H+ (R02777, EC 1.1.1.133). Catalysed by dTDP-4-dehydrorhamnose reductase: rfbD (ACJZU6_05860).

[Siroheme biosynthesis, glutamyl-tRNA => siroheme (module M00846, partly present)]
(1) L-Glutamyl-tRNA(Glu) <=> (S)-4-Amino-5-oxopentanoate. Reaction R04109 (hemA), as in step 2 of module M00121.
(2) (S)-4-Amino-5-oxopentanoate <=> 5-Aminolevulinate. Reaction R02272 (hemL), as in step 3 of module M00121.
(3) 5-Aminolevulinate <=> Porphobilinogen. Reaction R00036 (hemB), as in step 4 of module M00121.
(4) Porphobilinogen <=> Hydroxymethylbilane. Reaction R00084 (hemC), as in step 5 of module M00121.
(5) Hydroxymethylbilane <=> Uroporphyrinogen III. Reaction R03165.
(6) Uroporphyrinogen III <=> Precorrin 2. 2 S-Adenosyl-L-methionine + Uroporphyrinogen III <=> 2 S-Adenosyl-L-homocysteine + Precorrin 2 (R03194, EC 2.1.1.107). Catalysed by uroporphyrin-III C-methyltransferase / precorrin-2 dehydrogenase / sirohydrochlorin ferrochelatase: cysG (ACJZU6_00085), cobA (ACJZU6_07670); uroporphyrin-III C-methyltransferase: hemX (ACJZU6_01215).
(7) Precorrin 2 <=> Sirohydrochlorin. Precorrin 2 + NAD+ <=> Sirohydrochlorin + NADH + H+ (R03947, EC 1.3.1.76). Catalysed by uroporphyrin-III C-methyltransferase / precorrin-2 dehydrogenase / sirohydrochlorin ferrochelatase: cysG, cobA.
(8) Sirohydrochlorin <=> Siroheme. Siroheme + 2 H+ <=> Fe2+ + Sirohydrochlorin (R02864, EC 4.99.1.4). Catalysed by uroporphyrin-III C-methyltransferase / precorrin-2 dehydrogenase / sirohydrochlorin ferrochelatase: cysG, cobA.

[Lysine biosynthesis, DAP aminotransferase pathway, aspartate => lysine (module M00527, partly present)]
(1) L-Aspartate <=> 4-Phospho-L-aspartate. ATP + L-Aspartate <=> ADP + 4-Phospho-L-aspartate (R00480, EC 2.7.2.4). Catalysed by bifunctional aspartokinase / homoserine dehydrogenase 1: thrA (ACJZU6_13840).
(2) 4-Phospho-L-aspartate <=> L-Aspartate 4-semialdehyde. Reaction R02291.
(3) L-Aspartate 4-semialdehyde <=> (2S,4S)-4-Hydroxy-2,3,4,5-tetrahydrodipicolinate. L-Aspartate 4-semialdehyde + Pyruvate <=> (2S,4S)-4-Hydroxy-2,3,4,5-tetrahydrodipicolinate + H2O (R10147, EC 4.3.3.7). Catalysed by 4-hydroxy-tetrahydrodipicolinate synthase: dapA (ACJZU6_05075).
(4) (2S,4S)-4-Hydroxy-2,3,4,5-tetrahydrodipicolinate <=> 2,3,4,5-Tetrahydrodipicolinate. 2,3,4,5-Tetrahydrodipicolinate + NAD+ + H2O <=> (2S,4S)-4-Hydroxy-2,3,4,5-tetrahydrodipicolinate + NADH + H+ (R04198, EC 1.17.1.8). Catalysed by 4-hydroxy-tetrahydrodipicolinate reductase: dapB (ACJZU6_13655). Alternatively: 2,3,4,5-Tetrahydrodipicolinate + NADP+ + H2O <=> (2S,4S)-4-Hydroxy-2,3,4,5-tetrahydrodipicolinate + NADPH + H+ (R04199, EC 1.17.1.8). Catalysed by 4-hydroxy-tetrahydrodipicolinate reductase: dapB.
(5) 2,3,4,5-Tetrahydrodipicolinate <=> LL-2,6-Diaminoheptanedioate. Reaction R07613.
(6) LL-2,6-Diaminoheptanedioate <=> meso-2,6-Diaminoheptanedioate (R02735, EC 5.1.1.7). Catalysed by diaminopimelate epimerase: dapF (ACJZU6_01180).
(7) meso-2,6-Diaminoheptanedioate <=> L-Lysine. meso-2,6-Diaminoheptanedioate <=> L-Lysine + CO2 (R00451, EC 4.1.1.20). Catalysed by diaminopimelate decarboxylase: lysA (ACJZU6_01185).

[Pantothenate biosynthesis, valine/L-aspartate => pantothenate (module M00119, partly present)]
(1) L-Valine <=> 3-Methyl-2-oxobutanoic acid. Reaction R01214 (ilvE), as in step 5 of module M00019.
(2) 3-Methyl-2-oxobutanoic acid <=> 2-Dehydropantoate. 5,10-Methylenetetrahydrofolate + 3-Methyl-2-oxobutanoic acid + H2O <=> Tetrahydrofolate + 2-Dehydropantoate (R01226, EC 2.1.2.11). Catalysed by 3-methyl-2-oxobutanoate hydroxymethyltransferase: panB (ACJZU6_03755).
(3) 2-Dehydropantoate <=> (R)-Pantoate. (R)-Pantoate + NADP+ <=> 2-Dehydropantoate + NADPH + H+ (R02472, EC 1.1.1.169). Catalysed by 2-dehydropantoate 2-reductase: panE (ACJZU6_12710).
(4) New starting compound: L-Aspartate <=> beta-Alanine. L-Aspartate <=> beta-Alanine + CO2 (R00489, EC 4.1.1.11). Catalysed by aspartate 1-decarboxylase: panP (ACJZU6_08265).
(5) (R)-Pantoate + beta-Alanine <=> Pantothenate. ATP + (R)-Pantoate + beta-Alanine <=> AMP + Diphosphate + Pantothenate (R02473, EC 6.3.2.1). Catalysed by pantoate--beta-alanine ligase: panC (ACJZU6_03750).

[Threonine biosynthesis, aspartate => homoserine => threonine (module M00018, partly present)]
(1) L-Aspartate <=> 4-Phospho-L-aspartate. Reaction R00480 (thrA), as in step 1 of module M00527.
(2) 4-Phospho-L-aspartate <=> L-Aspartate 4-semialdehyde. Reaction R02291.
(3) L-Aspartate 4-semialdehyde <=> L-Homoserine. L-Homoserine + NAD+ <=> L-Aspartate 4-semialdehyde + NADH + H+ (R01773, EC 1.1.1.3). Catalysed by bifunctional aspartokinase / homoserine dehydrogenase 1: thrA. Alternatively: L-Homoserine + NADP+ <=> L-Aspartate 4-semialdehyde + NADPH + H+ (R01775, EC 1.1.1.3). Catalysed by bifunctional aspartokinase / homoserine dehydrogenase 1: thrA.
(4) L-Homoserine <=> O-Phospho-L-homoserine. ATP + L-Homoserine <=> ADP + O-Phospho-L-homoserine (R01771, EC 2.7.1.39). Catalysed by homoserine kinase: thrB (ACJZU6_13835).
(5) O-Phospho-L-homoserine <=> L-Threonine. O-Phospho-L-homoserine + H2O <=> L-Threonine + Orthophosphate (R01466, EC 4.2.3.1). Catalysed by threonine synthase: thrC (ACJZU6_13830).

[Ornithine-ammonia cycle (module M00978, partly present)]
(1) Ammonia <=> L-Glutamine. ATP + L-Glutamate + Ammonia <=> ADP + Orthophosphate + L-Glutamine (R00253, EC 6.3.1.2). Catalysed by glutamine synthetase: glnA (ACJZU6_01055).
(2) L-Glutamine <=> Carbamoyl phosphate. 2 ATP + L-Glutamine + HCO3- + H2O <=> 2 ADP + Orthophosphate + L-Glutamate + Carbamoyl phosphate (R00575, EC 6.3.5.5). Catalysed by carbamoyl-phosphate synthase large subunit: carB (ACJZU6_13645); carbamoyl-phosphate synthase small subunit: carA (ACJZU6_13650).
(3) Carbamoyl phosphate <=> L-Citrulline. Reaction R01398.
(4) L-Citrulline <=> N-(L-Arginino)succinate. ATP + L-Citrulline + L-Aspartate <=> AMP + Diphosphate + N-(L-Arginino)succinate (R01954, EC 6.3.4.5). Catalysed by argininosuccinate synthase: ACJZU6_02720.
(5) N-(L-Arginino)succinate <=> L-Arginine. N-(L-Arginino)succinate <=> Fumarate + L-Arginine (R01086, EC 4.3.2.1). Catalysed by argininosuccinate lyase / amino-acid N-acetyltransferase: argH (ACJZU6_02725).
(6) L-Arginine <=> CO2 + Ammonia. Reaction R13308.

[Further reactions]
  3-Oxo-OPC8-CoA <=> OPC6-CoA. OPC6-CoA + Acetyl-CoA <=> CoA + 3-Oxo-OPC8-CoA (R07891, EC 2.3.1.16). Catalysed by acetyl-CoA acyltransferase: fadA (ACJZU6_01790), fadI (ACJZU6_12005).
  3-Oxo-OPC6-CoA <=> OPC4-CoA. OPC4-CoA + Acetyl-CoA <=> CoA + 3-Oxo-OPC6-CoA (R07895, EC 2.3.1.16). Catalysed by acetyl-CoA acyltransferase: fadA, fadI.
  3-Oxo-OPC4-CoA <=> (+)-7-Isojasmonic acid CoA. (+)-7-Isojasmonic acid CoA + Acetyl-CoA <=> CoA + 3-Oxo-OPC4-CoA (R07899, EC 2.3.1.16). Catalysed by acetyl-CoA acyltransferase: fadA, fadI.
  Acetyl-CoA <=> Acetoacetyl-CoA. 2 Acetyl-CoA <=> CoA + Acetoacetyl-CoA (R00238, EC 2.3.1.16). Catalysed by acetyl-CoA acyltransferase: fadA, fadI.
  Glycine <=> L-Serine. 5,10-Methylenetetrahydrofolate + Glycine + H2O <=> Tetrahydrofolate + L-Serine (R00945, EC 2.1.2.1). Catalysed by glycine hydroxymethyltransferase: glyA (ACJZU6_12790).
